PYR-TO-BUT-NADPH in Roseicyclus elongatus
Subsystem of Roseibacterium-elongatum (paromita98/RECONSTRUCTION-OF-GENOME-SCALE-METABOLIC-MODEL), a genome-scale metabolic model of Roseicyclus elongatus. It holds 3 reactions and 3 genes.

1. (S)-3-Hydroxybutanoyl-CoA:NADP+ oxidoreductase, EC 1.1.1.157
   H+ + NADPH + Acetoacetyl-CoA -> NADP + (S)-3-Hydroxybutyryl-CoA  (cytosol)
   Genes: NZ_CP004372_1_1494604_1493771
   KEGG R01976; MetaNetX MNXR100565

2. (S)-3-Hydroxybutanoyl-CoA:NADP+ oxidoreductase, EC 1.1.1.36
   2 H+ + NADPH + Acetoacetyl-CoA -> NADP + 3-Hydroxybutanoyl-CoA  (cytosol)
   Genes: NZ_CP004372_1_2295859_2297715 or NZ_CP004372_1_3503063_3505222 or NZ_CP004372_1_1494604_1493771
   KEGG R05576; MetaNetX MNXR109694

3. (S)-3-hydroxyacyl-CoA:NAD+ oxidoreductase, EC 1.1.1.35
   H+ + NADH + 3-Oxoadipyl-CoA -> NAD + (3S)-3-Hydroxyadipyl-CoA  (cytosol)
   Genes: NZ_CP004372_1_2295859_2297715 or NZ_CP004372_1_3503063_3505222
   KEGG R06941; MetaNetX MNXR100555